AGORA2 Acinetobacter baumannii AB 909 01 7: Nitrogen metabolism
Organism: Acinetobacter baumannii AB 909 01 7
5 reactions and 3 genes.

reaction | equation | compartment | EC | gene rule | PMID
nitric oxide dioxygenase | NADH + 2 Nitric oxide + 2 O2 => H+ + NAD+ + 2 Nitrate | cytosol | 1.14.12.17 | 1221269.3.2851_87.peg | -
nitrate reductase NADH | H+ + NADH + Nitrate => H2O + NAD+ + Nitrite | cytosol | 1.7.1.1 | 1221269.3.669_34.peg | -
nitrate reductase NADPH | H+ + NADPH + Nitrate => H2O + NADP+ + Nitrite | cytosol | 1.7.1.3 | 1221269.3.669_34.peg | -
nitric oxide dioxygenase | NADPH + 2 Nitric oxide + 2 O2 => H+ + NADP+ + 2 Nitrate | cytosol | 1.14.12.17 | 1221269.3.2851_87.peg | -
Ureidoglycolate hydrolase | H2O + 2 H+ + (-)-Ureidoglycolate => CO2 + glyoxylate + 2 Ammonium | cytosol | 3.5.3.19 | B765_RS0113685 | -